61171.0 (lanl/friendlyNets): Phenylalanine, tyrosine and tryptophan biosynthesis
Organism: Holdemania filiformis
11 reactions and 8 genes.
The model file names no subsystems; reactions are grouped by the subsystem or pathway that their identifiers have in BiGG, VMH, KEGG or MetaCyc, so a group may be only a fragment of its pathway.

1. ATP:shikimate 3-phosphotransferase (rxn01739_c0), EC 2.7.1.71
   Shikimate + ATP => 3-phosphoshikimate + ADP + H+  (cytosol)
   Genes: WP_270190006.1

2. Phosphoenolpyruvate:3-phosphoshikimate 5-O-(1-carboxyvinyl)-transferase (rxn02476_c0), EC 2.5.1.19
   Phosphoenolpyruvate + 3-phosphoshikimate <=> Phosphate + 5-O--1-Carboxyvinyl-3-phosphoshikimate  (cytosol)
   Genes: WP_256173692.1

3. 5-O-(1-Carboxyvinyl)-3-phosphoshikimate phosphate-lyase (chorismate-forming) (rxn01255_c0), EC 4.2.3.5
   5-O--1-Carboxyvinyl-3-phosphoshikimate => Phosphate + Chorismate  (cytosol)
   Genes: WP_270190005.1

4. Chorismate pyruvatemutase (rxn01256_c0), EC 5.4.99.5
   Chorismate => Prephenate  (cytosol)
   Genes: WP_006058638.1 or WP_006058638.1 or WP_039864599.1

5. Prephenate:NAD+ oxidoreductase(decarboxylating) (rxn01268_c0), EC 1.3.1.12
   Prephenate + NAD => p-hydroxyphenylpyruvate + NADH + CO2  (cytosol)
   Genes: WP_270190007.1 or WP_256173692.1

6. Prephenate:NADP+ oxidoreductase(decarboxylating) (rxn01269_c0), EC 1.3.1.13
   NADP + Prephenate => NADPH + CO2 + p-hydroxyphenylpyruvate  (cytosol)
   Genes: WP_270190007.1

7. prephenate hydro-lyase (decarboxylating; phenylpyruvate-forming) (rxn01000_c0), EC 4.2.1.51, 4.2.1.91
   H+ + Prephenate => Phenylpyruvate + H2O + CO2  (cytosol)
   Genes: WP_006058638.1 or WP_039864599.1 or WP_006058638.1

8. Shikimate:NADP+ 3-oxidoreductase (rxn01740_c0), EC 1.1.1.25, 1.1.1.282
   NADP + Shikimate <=> 3-Dehydroshikimate + NADPH + H+  (cytosol)
   Genes: WP_270190006.1

9. Phosphoenolpyruvate:D-erythrose-4-phosphate C-(1-carboxyvinyl)transferase (phosphate hydrolysing, 2-carboxy-2-oxoethyl-forming) (rxn01332_c0), EC 2.5.1.54, 4.1.2.15
   H2O + Phosphoenolpyruvate + D-Erythrose4-phosphate => Phosphate + DAHP  (cytosol)

10. 2-Dehydro-3-deoxy-D-arabino-heptonate 7-phosphate phosphate-lyase (cyclyzing) (rxn02212_c0), EC 4.2.3.4
   DAHP => 5-Dehydroquinate + Phosphate  (cytosol)
   Genes: WP_006058641.1

11. 3-Dehydroquinate hydro-lyase (rxn02213_c0), EC 4.2.1.10
   5-Dehydroquinate => H2O + 3-Dehydroshikimate  (cytosol)
   Genes: WP_270190008.1